Histidine metabolism in Methanoculleus marisnigri (strain ATCC 35101 / DSM 1498 / JR1)
Subsystem of Path2Models BMID000000141782, a genome-scale metabolic model of Methanoculleus marisnigri (strain ATCC 35101 / DSM 1498 / JR1). It holds 11 reactions and 21 genes.
The model assigns no subsystems; reactions are grouped by the KEGG pathway of their KEGG reaction, so a group may be only a fragment of its pathway. Arrows are two-way because the pipeline did not curate directions.

- ATP + 5-phosphoribosyl diphosphate <=> diphosphate(3-) + 1-(5-phospho-D-ribosyl)-ATP in the intracellular. 1-(5-phospho-D-ribosyl)-ATP:diphosphate phospho-alpha-D-ribosyl-transferase (EC 2.4.2.17), encoded by hisG or hisG or MetaCyc_GH7L_853_MONOMER or MetaCyc_GH7L_2423_MONOMER. KEGG R01071.
- H(+) + diphosphate(3-) + 1-(5-phosphoribosyl)-5'-AMP <=> 1-(5-phospho-D-ribosyl)-ATP + H2O in the intracellular. Phosphoribosyl-ATP pyrophosphohydrolase (EC 3.6.1.31), encoded by hisE or MetaCyc_GH7L_1816_MONOMER. KEGG R04035.
- 3-(imidazol-4-yl)-2-oxopropyl phosphate(2-) + L-glutamate <=> L-histidinol phosphate(1-) + 2-oxoglutarate in the intracellular. 5-Amino-2-oxopentanoate:2-oxoglutarate aminotransferase (EC 2.6.1.9), encoded by hisC or MetaCyc_GH7L_1947_MONOMER. KEGG R03243.
- L-histidinol(1+) + phosphate <=> L-histidinol phosphate(1-) + H2O in the intracellular. L-Histidinol-phosphate phosphohydrolase (EC 3.1.3.15), encoded by MetaCyc_GH7L_851_MONOMER. KEGG R03013.
- 3-(imidazol-4-yl)-2-oxopropyl phosphate(2-) + H2O <=> D-erythro-1-(imidazol-4-yl)glycerol 3-phosphate(2-) in the intracellular. D-erythro-1-(Imidazol-4-yl)glycerol 3-phosphate hydro-lyase (EC 4.2.1.19), encoded by hisB or MetaCyc_GH7L_851_MONOMER. KEGG R03457.
- H(+) + D-erythro-1-(imidazol-4-yl)glycerol 3-phosphate(2-) + 5-amino-1-(5-phospho-D-ribosyl)imidazole-4-carboxamide(2-) + L-glutamate <=> 5-[(5-phospho-1-deoxy-D-ribulos-1-ylimino)methylamino]-1-(5-phospho-D-ribosyl)imidazole-4-carboxamide + L-glutamine zwitterion in the intracellular. R04558 (EC 2.4.2.-, 4.1.3.-), encoded by hisF or hisH or MetaCyc_GH7L_658_MONOMER or MetaCyc_GH7L_1175_MONOMER. KEGG R04558.
- 1-(5-phospho-D-ribosyl)-5-[(5-phospho-D-ribosylamino)methylideneamino]imidazole-4-carboxamide(4-) <=> 5-[(5-phospho-1-deoxy-D-ribulos-1-ylimino)methylamino]-1-(5-phospho-D-ribosyl)imidazole-4-carboxamide in the intracellular. N-(5'-Phospho-D-ribosylformimino)-5-amino-1- (5''-phospho-D-ribosyl)-4-imidazolecarboxamide ketol-isomerase (EC 5.3.1.16), encoded by hisA or MEMAR_RS07690 or MetaCyc_GH7L_852_MONOMER. KEGG R04640.
- 1-(5-phospho-D-ribosyl)-5-[(5-phospho-D-ribosylamino)methylideneamino]imidazole-4-carboxamide(4-) <=> 1-(5-phosphoribosyl)-5'-AMP + H2O in the intracellular. 1-(5-phospho-D-ribosyl)-AMP 1,6-hydrolase (EC 3.5.4.19), encoded by hisI or MetaCyc_GH7L_2051_MONOMER. KEGG R04037.
- formate + L-glutamate <=> N-formyl-L-glutamate(2-) + H2O in the intracellular. N-Formyl-L-glutamate amidohydrolase (EC 3.5.1.68), encoded by MetaCyc_GH7L_1343_MONOMER. KEGG R00525.
- H2O + L-histidinal + NAD(+) <=> 2 H(+) + NADH(2-) + L-histidine zwitterion in the intracellular. L-histidinal:NAD+ oxidoreductase (EC 1.1.1.23), encoded by hisD or MetaCyc_GH7L_1921_MONOMER. KEGG R01163.
- H(+) + NADH(2-) + L-histidinal <=> L-histidinol(1+) + NAD(+) in the intracellular. L-Histidinol:NAD+ oxidoreductase (EC 1.1.1.23), encoded by hisD or MetaCyc_GH7L_1921_MONOMER. KEGG R03012.